Geobacillus thermoglucosidasius genome-scale model (biosustain/p-thermo): 00280
Organism: an organism or community that the file does not name
29 reactions and 36 genes.

reaction | equation | compartment | EC | gene rule | PMID
MMM2: R00833 | Succinyl-CoA + 5 H+ → L-Methylmalonyl-CoA | cytosol | 5.4.99.2 | RTMO04208 or RTMO03806 or RTMO01135 | -
MME: R02765 | (S)-2-Methyl-3-oxopropanoyl-CoA + 4 H+ ⇌ L-Methylmalonyl-CoA | cytosol | 5.1.99.1 | RTMO01130 | -
MMSDH: R00935 | (S)-Methylmalonate semialdehyde + CoA + NAD+ → CO2 + NADH + Propanoyl-CoA | cytosol | 1.2.1.27 | RTMO01648 or RTMO01382 | -
LLEUDr: R01088 | H2O + L-Leucine + NAD+ → Ammonium + 4-Methyl-2-oxopentanoate + NADH + H+ | cytosol | 1.4.1.9 | RTMO01154 | -
MOD_4mop: R07601 | 4-Methyl-2-oxopentanoate + Thiamine diphosphate + H+ → CO2 + 3-Methyl-1-hydroxybutyl-ThPP | cytosol | 1.2.4.4 | RTMO01149 or RTMO01150 | -
MHTPPT: R07602 | Enzyme N6-(lipoyl)lysine + 3-Methyl-1-hydroxybutyl-ThPP → [Dihydrolipoyllysine-residue-(2-methylpropanoyl)transferase]-S-(3-methylbutanoyl)dihydrolipoyllysine + Thiamine diphosphate | cytosol | 1.2.4.4 | RTMO01150 or RTMO01149 | -
IVCOAR: R04097 | CoA + [Dihydrolipoyllysine-residue-(2-methylpropanoyl)transferase]-S-(3-methylbutanoyl)dihydrolipoyllysine + H+ → Dihydrolipoamide-E + 3-Methylbutanoyl-CoA | cytosol | 2.3.1.168 | RTMO01147 | -
EN6LYOR: R07618 | Dihydrolipoamide-E + NAD+ ⇌ Enzyme N6-(lipoyl)lysine + NADH + H+ | cytosol | 1.8.1.4 | RTMO00135 or RTMO00827 or RTMO01152 | -
MHOPT: R07600 | Enzyme N6-(lipoyl)lysine + 2-Methyl-1-hydroxypropyl-ThPP → Enzyme N6-(S-[2-methylpropanoyl]dihydrolipoyl)lysine + Thiamine diphosphate | cytosol | 1.2.4.4 | RTMO01150 or RTMO01149 | -
ENCOAT: R02662 | CoA + Enzyme N6-(S-[2-methylpropanoyl]dihydrolipoyl)lysine + H+ → Dihydrolipoamide-E + 2-Methylpropanoyl-CoA | cytosol | 2.3.1.168 | RTMO01147 | -
BCFASYN: R02663 | 2 2-Methylpropanoyl-CoA → branched fatty acid | cytosol | - | RTMO12345 | -
MOD: R07599 | 3-Methyl-2-oxobutanoic + Thiamine diphosphate + H+ → CO2 + 2-Methyl-1-hydroxypropyl-ThPP | cytosol | 1.2.4.4 | RTMO01150 or RTMO01149 | -
MOD_3mop: R07603 | (S)-3-Methyl-2-oxopentanoic + Thiamine diphosphate + H+ → CO2 + 2-Methyl-1-hydroxybutyl-ThPP | cytosol | 1.2.4.4 | RTMO01150 or RTMO01149 | -
MHOBT: R07604 | Enzyme N6-(lipoyl)lysine + 2-Methyl-1-hydroxybutyl-ThPP → S-(2-Methylbutanoyl)-dihydrolipoamide-E + Thiamine diphosphate | cytosol | 1.2.4.4 | RTMO01150 or RTMO01149 | -
MBTCOAT: R03174 | S-(2-Methylbutanoyl)-dihydrolipoamide-E + CoA + 4 H+ → Dihydrolipoamide-E + (S)-2-Methylbutanoyl-CoA | cytosol | 2.3.1.168 | RTMO01147 | -
BCFASYN2: R03175 | (S)-2-Methylbutanoyl-CoA → branched fatty acid | cytosol | - | RTMO01147 | -
SMBCOAOR: R03172 | (S)-2-Methylbutanoyl-CoA ⇌ 5 H+ + 2-Methylbut-2-enoyl-CoA | cytosol | 1.3.8.1, 1.3.8.7, 1.3.99.12 | RTMO01260 or RTMO01925 | -
BCFASYN3: R04098 | 3-Methylbutanoyl-CoA → branched fatty acid | cytosol | - | RTMO12345 | -
HMGCOALY: R01360 | (S)-3-Hydroxy-3-methylglutaryl-CoA ⇌ Acetoacetate + Acetyl-CoA + H+ | cytosol | 4.1.3.4 | RTMO03337 | -
AACOAT: R01357 | CoA + Acetoacetate + ATP + H+ → Pyrophosphate + AMP + Acetoacetyl-CoA | cytosol | 6.2.1.16 | RTMO01944 | -
ACACT1: R00238 | 2 Acetyl-CoA + H+ ⇌ CoA + Acetoacetyl-CoA | cytosol | 2.3.1.9 | RTMO01628 or RTMO00176 | -
ILETA: R02199 | L-Glutamate + (S)-3-Methyl-2-oxopentanoic ⇌ 2-Oxoglutarate + L-Isoleucine | cytosol | 2.6.1.42 | RTMO02713 | -
VALTA: R01214 | 3-Methyl-2-oxobutanoic + L-Glutamate ⇌ L-Valine + 2-Oxoglutarate | cytosol | 2.6.1.6, 2.6.1.42 | RTMO02713 | -
VALDHr: R01434 | H2O + L-Valine + NAD+ → Ammonium + 3-Methyl-2-oxobutanoic + NADH + H+ | cytosol | 1.4.1.9, 1.4.1.23 | RTMO01154 | -
ALDH: R03869 | H2O + (S)-Methylmalonate semialdehyde + NAD+ → Methylmalonate + NADH + H+ | cytosol | 1.2.1.3 | RTMO03151 or RTMO00551 or RTMO03923 or RTMO02577 or RTMO02625 or RTMO02613 or RTMO01884 | -
MMALLIG: R03383 | Methylmalonate + CoA + ATP + 3 H+ → L-Methylmalonyl-CoA + Pyrophosphate + AMP | cytosol | 6.2.1.- | RTMO00000 | -
HACD9: R04203 | NAD+ + (2S,3S)-3-Hydroxy-2-methylbutanoyl-CoA ⇌ NADH + H+ + 2-Methylacetoacetyl-CoA | cytosol | 1.1.1.35, 1.1.1.178 | RTMO02306 | -
ACACT10m: R00927 | CoA + 2-Methylacetoacetyl-CoA → Acetyl-CoA + Propanoyl-CoA | cytosol | 2.3.1.9, 2.3.1.16 | RTMO00176 or RTMO02611 or RTMO02305 or RTMO03780 or RTMO01628 | -
ECOAH9ir: R04204 | (2S,3S)-3-Hydroxy-2-methylbutanoyl-CoA → H2O + 2-Methylacetoacetyl-CoA | cytosol | 4.2.1.17 | RTMO02614 or RTMO02615 or RTMO02306 or RTMO01440 | -